workspaceFinalTests12thSep (franciscozorrilla/Chalmers-iGEM2018): Glutamate Metabolism
Organism: an organism or community that the file does not name
3 reactions.

- 2-Oxoglutarate + NADH + Ammonium <-> L-Glutamate + H2O + NAD+ in the system. glutamate dehydrogenase (NADP) (EC 1.4.1.13, 1.4.1.3, 1.4.1.4), no gene assigned.
- L-Glutamate -> 4-Aminobutanoate + CO2 in the system. Glutamate Decarboxylase (EC 4.1.1.15), no gene assigned.
- L-Glutamine + H2O -> L-Glutamate + Ammonium in the system. glutaminase (EC 1.4.1.13, 1.4.7.1, 3.5.1.2), no gene assigned.